A KEGG organism pathway
Organism: Lactobacillus johnsonii FI9785 (Prokaryotes > Bacteria > Bacilli > Lactobacillus)
Genes are placed on KEGG's reference pathway by orthology. The organism may not use every step.

Reaction sequence 1:
Step 1: Acetyl-CoA <=> Acetyl phosphate. Acetyl-CoA + Orthophosphate <=> CoA + Acetyl phosphate (R00230, EC 2.3.1.8). Catalysed by phosphate acetyltransferase: pta (FI9785_1324).
Step 2: Acetyl phosphate <=> Acetate. ATP + Acetate <=> ADP + Acetyl phosphate (R00315, EC 2.7.2.1). Catalysed by acetate kinase: ackA (FI9785_1297), ackA (FI9785_502).

This pathway is Taurine and hypotaurine metabolism - Lactobacillus johnsonii FI9785.
KEGG pathway ljf00430
Class: Metabolism > Metabolism of other amino acids

Modules complete in this genome:
* Phosphate acetyltransferase-acetate kinase pathway, acetyl-CoA => acetate (M00579)
